Organism: Escherichia coli O6:H1 (strain CFT073 / ATCC 700928 / UPEC)
Category: Metabolite Pathway / Metabolic

Summary
E. coli lipid A is synthesized on the cytoplasmic surface of the inner membrane. The pathway can start from the fructose 6-phosphate that is either produced in the glycolysis and pyruvate dehydrogenase or be obtained from the interaction with D-fructose interacting with a mannose PTS permease. Fructose 6-phosphate interacts with L-glutamine through a D-fructose-6-phosphate aminotransferase resulting into a L-glutamic acid and a glucosamine 6-phosphate. The latter compound is isomerized through a phosphoglucosamine mutase resulting a glucosamine 1-phosphate. This compound is acetylated, interacting with acetyl-CoA through a bifunctional protein glmU resulting in a Coenzyme A, hydrogen ion and N-acetyl-glucosamine 1-phosphate. This compound interact with UTP and hydrogen ion through the bifunctional protein glmU resulting in a pyrophosphate and a UDP-N-acetylglucosamine. This compound interacts with (3R)-3-hydroxymyristoyl-[acp] through an UDP-N-acetylglucosamine acyltransferase resulting in a holo-[acp] and a UDP-3-O[(3R)-3-hydroxymyristoyl]-N-acetyl-alpha-D-glucosamine. This compound interacts with water through UDP-3-O-acyl-N-acetylglucosamine deacetylase resulting in an acetic acid and UDP-3-O-(3-hydroxymyristoyl)-α-D-glucosamine. The latter compound interacts with (3R)-3-hydroxymyristoyl-[acp] through UDP-3-O-(R-3-hydroxymyristoyl)-glucosamine N-acyltransferase releasing a hydrogen ion, a holo-acp and UDP-2-N,3-O-bis[(3R)-3-hydroxytetradecanoyl]-α-D-glucosamine. The latter compound is hydrolase by interacting with water and a UDP-2,3-diacylglucosamine hydrolase resulting in UMP, hydrogen ion and 2,3-bis[(3R)-3-hydroxymyristoyl]-α-D-glucosaminyl 1-phosphate. This last compound then interacts with a UDP-2-N,3-O-bis[(3R)-3-hydroxytetradecanoyl]-α-D-glucosamine through a lipid A disaccharide synthase resulting in a release of UDP, hydrogen ion and a lipid A disaccharide. The lipid A disaccharide is phosphorylated by an ATP mediated tetraacyldisaccharide 4'-kinase resulting in the release of hydrogen ion and lipid IVA. A D-ribulose 5-phosphate is isomerized with D-arabinose 5-phosphate isomerase 2 to result in a D-arabinose 5-phosphate. This compounds interacts with water and phosphoenolpyruvic acid through a 3-deoxy-D-manno-octulosonate 8-phosphate synthase resulting in the release of phosphate and 3-deoxy-D-manno-octulosonate 8-phosphate. This compound interacts with water through a 3-deoxy-D-manno-octulosonate 8-phosphate phosphatase thus releasing a phosphate and a 3-deoxy-D-manno-octulosonate. The latter compound interacts with CTP through a 3-deoxy-D-manno-octulosonate cytidylyltransferase resulting in a pyrophosphate and CMP-3-deoxy-α-D-manno-octulosonate. CMP-3-deoxy-α-D-manno-octulosonate and lipid IVA interact with each other through a KDO transferase resulting in CMP, hydrogen ion and alpha-Kdo-(2-->6)-lipid IVA. The latter compound reacts with CMP-3-deoxy-α-D-manno-octulosonate through a KDO transferase resulting in a CMP, hydrogen ion, and a a-Kdo-(2->4)-a-Kdo-(2->6)-lipid IVA. The latter compound can either react with a palmitoleoyl-acp through a palmitoleoyl acyltransferase resulting in the release of a holo-acyl carriere protein and a Kdo2-palmitoleoyl-lipid IVa which in turn reacts with a myristoyl-acp through a myristoyl-acp dependent acyltransferase resulting in a release of a holo-acp and a Kdo2-lipid A, cold adapted, or it can interact with a dodecanoyl-[acp] lauroyl acyltransferase resulting in a holo-[acp] and a (KDO)2-(lauroyl)-lipid IVA. The latter compound reacts with a myristoyl-[acp] through a myristoyl-acyl carrier protein (ACP)-dependent acyltransferase resulting in a holo-[acp], (KDO)2-lipid A. The latter compound reacts with ADP-L-glycero-beta-D-manno-heptose through ADP-heptose:LPS heptosyltransferase I resulting hydrogen ion, ADP, heptosyl-KDO2-lipid A. The latter compound interacts with ADP-L-glycero-beta-D-manno-heptose through ADP-heptose:LPS heptosyltransferase II resulting in ADP, hydrogen ion and (heptosyl)2-Kdo2-lipid A. The latter compound UDP-glucose interacts with (heptosyl)2-Kdo2-lipid A resulting in UDP, hydrogen ion and glucosyl-(heptosyl)2-Kdo2-lipid A. Glucosyl-(heptosyl)2-Kdo2-lipid A (Escherichia coli) is phosphorylated through an ATP-mediated lipopolysaccharide core heptose (I) kinase resulting in ADP, hydrogen ion and glucosyl-(heptosyl)2-Kdo2-lipid A-phosphate. The latter compound interacts with ADP-L-glycero-beta-D-manno-heptose through a lipopolysaccharide core heptosyl transferase III resulting in ADP, hydrogen ion, and glucosyl-(heptosyl)3-Kdo2-lipid A-phosphate. The latter compound is phosphorylated through an ATP-driven lipopolysaccharide core heptose (II) kinase resulting in ADP, hydrogen ion and glucosyl-(heptosyl)3-Kdo2-lipid A-bisphosphate. The latter compound interacts with UDP-alpha-D-galactose through a UDP-D-galactose:(glucosyl)lipopolysaccharide-1,6-D-galactosyltransferase resulting in a UDP, a hydrogen ion and a galactosyl-glucosyl-(heptosyl)3-Kdo2-lipid A-bisphosphate. The latter compound interacts with UDP-glucose through a (glucosyl)LPS α-1,3-glucosyltransferase resulting in a hydrogen ion, a UDP and galactosyl-(glucosyl)2-(heptosyl)3-Kdo2-lipid A-bisphosphate. This compound then interacts with UDP-glucose through a UDP-glucose:(glucosyl)LPS α-1,2-glucosyltransferase resulting in UDP, a hydrogen ion and galactosyl-(glucosyl)3-(heptosyl)3-Kdo2-lipid A-bisphosphate. This compound then interacts with ADP-L-glycero-beta-D-manno-heptose through a lipopolysaccharide core biosynthesis; heptosyl transferase IV; probably hexose transferase resulting in a Lipid A-core. A lipid A-core is then exported into the periplasmic space by a lipopolysaccharide ABC transporter. The lipid A-core is then flipped to the outer surface of the inner membrane by the ATP-binding cassette (ABC) transporter, MsbA. An additional integral membrane protein, YhjD, has recently been implicated in LPS export across the IM. The smallest LPS derivative that supports viability in E. coli is lipid IVA. However, it requires mutations in either MsbA or YhjD, to suppress the normally lethal consequence of an incomplete lipid A . Recent studies with deletion mutants implicate the periplasmic protein LptA, the cytosolic protein LptB, and the IM proteins LptC, LptF, and LptG in the subsequent transport of nascent LPS to the outer membrane (OM), where the LptD/LptE complex flips LPS to the outer surface.

Pathway: Lipopolysaccharide Biosynthesis III (SMP0497711)